One subsystem of AGORA2 Campylobacter jejuni subsp jejuni LMG 9217, a genome-scale metabolic model of Campylobacter jejuni subsp jejuni LMG 9217, version 2.01: 15 reactions and 6 genes.

1. 8-amino-7-oxononanoate synthase, EC 2.3.1.47
   L-alanine + H+ + Pimeloyl-CoA <=> 8-Amino-7-oxononanoate + CO2 + CoA  (cytosol)

2. adenosylmethionine-8-amino-7-oxononanoate transaminase, EC 2.6.1.62
   8-Amino-7-oxononanoate + S-Adenosyl-L-methionine <=> S-Adenosyl-4-methylthio-2-oxobutanoate + 7,8-Diaminononanoate  (cytosol)
   Genes: 889249.3.356.peg

3. dethiobiotin synthase, EC 6.3.3.3
   ATP + CO2 + 7,8-Diaminononanoate => ADP + Dethiobiotin + 3 H+ + phosphate  (cytosol)
   Genes: 889249.3.355.peg

4. Biotin synthase, EC 2.8.1.6
   S-Adenosyl-L-methionine + Dethiobiotin + Sulfur => Biotin + 5-Deoxyadenosine + H+ + L-methionine  (cytosol)
   Genes: 889249.3.1371.peg

5. biotin-carboxyl-carrier-protein:carbon-dioxide ligase (ADP-forming)
   Holocarboxylase (biotin covalent bound to Lys residue of apoC) + ATP + Bicarbonate => ADP + Carboxybiotin-carboxyl-carrier protein + H+ + phosphate  (cytosol)
   Genes: CJE140_RS06165 and CJE140_RS06170 and unknown genes

6. Malonyl-CoA methyltransferase BioC, EC 2.1.1.197
   S-Adenosyl-L-methionine + Malonyl-CoA => S-Adenosyl-L-homocysteine + Malonyl-CoA methyl ester  (cytosol)

7. Malonyl-CoA condensation catalyzed by FabH
   H+ + Malonyl-[acyl-carrier protein] + Malonyl-CoA methyl ester => 3-ketoglutaryl-ACP methyl ester + CO2 + CoA  (cytosol)

8. 3-ketoacyl-ACP-reductase (FabG)
   3-ketoglutaryl-ACP methyl ester + H+ + NADPH => 3-hydroxyglutaryl-ACP methyl ester + NADP+  (cytosol)

9. 3-hydroxyacyl-ACP-dehydratase (FabZ)
   3-hydroxyglutaryl-ACP methyl ester => Enoylglutaryl-ACP methyl ester + H2O  (cytosol)

10. Enoyl-ACP-reductase (FabI)
   Enoylglutaryl-ACP methyl ester + H+ + NADPH => Glutaryl-ACP methyl ester + NADP+  (cytosol)

11. Glutaryl-ACP condensation catalyzed by FabB or FabF
   Glutaryl-ACP methyl ester + H+ + Malonyl-[acyl-carrier protein] => 3-ketopimeloyl-ACP methyl ester + acyl carrier protein + CO2  (cytosol)

12. 3-ketoacyl-ACP-reductase (FabG)
   3-ketopimeloyl-ACP methyl ester + H+ + NADPH => 3-hydroxypimeloyl-ACP methyl ester + NADP+  (cytosol)

13. 3-hydroxyacyl-ACP-dehydratase (FabZ)
   3-hydroxypimeloyl-ACP methyl ester => Enoylpimeloyl-ACP methyl ester + H2O  (cytosol)

14. Enoyl-ACP-reductase (FabI)
   Enoylpimeloyl-ACP methyl ester + H+ + NADPH => NADP+ + Pimeloyl-ACP methyl ester  (cytosol)

15. Cleavage of ester from pimeloyl-ACP methyl ester (BioH), EC 3.1.1.85
   H2O + Pimeloyl-ACP methyl ester => H+ + methanol + Pimeloyl-ACP  (cytosol)
   Genes: 889249.3.358_7.peg

Subsystem: Biotin metabolism